Membrane Lipid Metabolism in Pseudomonas aeruginosa PAO1
Subsystem of reference_database_900 (csiro/PLUM), a genome-scale metabolic model of Pseudomonas aeruginosa PAO1. It holds 4 reactions and 2 genes.
The model file names no subsystems; reactions are grouped by the subsystem or pathway that their identifiers have in BiGG, VMH, KEGG or MetaCyc, so a group may be only a fragment of its pathway.

- Malonyl-[acyl-carrier protein] + H+ => Acetyl-ACP + CO2 in the cytosol. Malonyl-ACP decarboxylase (EC 2.3.1, 4.1.1.87), encoded by fabF2 or fabF1.
- Acetyl-CoA + ATP + Bicarbonate => Malonyl CoA C24H33N7O19P3S + ADP + H+ + Phosphate in the cytosol. Acetyl-CoA carboxylase (EC 6.4.1.2), no gene assigned.
- 2 Acetyl-CoA => Acetoacetyl-CoA + Coenzyme A in the cytosol. Acetyl-CoA C-acetyltransferase (EC 2.3.1.9), no gene assigned.
- Cis-octadec-11-enoyl-[acyl-carrier protein] (n-C18:1) + 0.72 Palmitoyl-ACP (n-C16:0ACP) + 0.1 Cis-tetradec-7-enoyl-[acyl-carrier protein] (n-C14:1) + sn-Glycerol 3-phosphate + 0.14 Cis-hexadec-9-enoyl-[acyl-carrier protein] (n-C16:1) + 0.04 Myristoyl-ACP (n-C14:0ACP) => 0.02 Phosphatidate (E.coli) + 2 acyl carrier protein in the cytosol. Phosphatidic acid synthase (Ecoli), no gene assigned.

Genes: fabF2, fabF1